A KEGG organism pathway
Organism: Xanthomonas sontii (Prokaryotes > Bacteria > other Gammaproteobacteria > Xanthomonas)
Genes are placed on KEGG's reference pathway by orthology. The organism may not use every step.
Only part of this genome's gene assignments is listed here. (part 1 of 5)

[Reaction sequence 1]
(1) Acetyl-[acyl-carrier protein] + Malonyl-[acyl-carrier protein] <=> Acetoacetyl-[acp]. Acetyl-[acyl-carrier protein] + Malonyl-[acyl-carrier protein] <=> Acetoacetyl-[acp] + CO2 + Acyl-carrier protein (R04355, EC 2.3.1.179, 2.3.1.41). Catalysed by 3-oxoacyl-[acyl-carrier-protein] synthase I: RAB70_02330; 3-oxoacyl-[acyl-carrier-protein] synthase II: fabF (RAB70_19390).
(2) Acetoacetyl-[acp] <=> (3R)-3-Hydroxybutanoyl-[acyl-carrier protein]. (3R)-3-Hydroxybutanoyl-[acyl-carrier protein] + NADP+ <=> Acetoacetyl-[acp] + NADPH + H+ (R04533, EC 1.1.1.100). Catalysed by 3-oxoacyl-[acyl-carrier protein] reductase: RAB70_05410.
(3) (3R)-3-Hydroxybutanoyl-[acyl-carrier protein] <=> But-2-enoyl-[acyl-carrier protein]. (3R)-3-Hydroxybutanoyl-[acyl-carrier protein] <=> But-2-enoyl-[acyl-carrier protein] + H2O (R04428, EC 4.2.1.59). Catalysed by 3-hydroxyacyl-[acyl-carrier protein] dehydratase / trans-2-decenoyl-[acyl-carrier protein] isomerase: fabA (RAB70_00330); 3-hydroxyacyl-[acyl-carrier-protein] dehydratase: fabZ (RAB70_10640).
(4) But-2-enoyl-[acyl-carrier protein] <=> Butyryl-[acp]. Butyryl-[acp] + NAD+ <=> But-2-enoyl-[acyl-carrier protein] + NADH + H+ (R04429, EC 1.3.1.9). Catalysed by enoyl-[acyl-carrier protein] reductase / trans-2-enoyl-CoA reductase (NAD+): RAB70_03410.
(5) Butyryl-[acp] + Malonyl-[acyl-carrier protein] <=> 3-Oxohexanoyl-[acp]. Butyryl-[acp] + Malonyl-[acyl-carrier protein] <=> 3-Oxohexanoyl-[acp] + CO2 + Acyl-carrier protein (R04952, EC 2.3.1.179, 2.3.1.41). Catalysed by 3-oxoacyl-[acyl-carrier-protein] synthase I: RAB70_02330; 3-oxoacyl-[acyl-carrier-protein] synthase II: fabF.
(6) 3-Oxohexanoyl-[acp] <=> (3R)-3-Hydroxyhexanoyl-[acyl-carrier protein]. (3R)-3-Hydroxyhexanoyl-[acyl-carrier protein] + NADP+ <=> 3-Oxohexanoyl-[acp] + NADPH + H+ (R04953, EC 1.1.1.100). Catalysed by 3-oxoacyl-[acyl-carrier protein] reductase: RAB70_05410.
(7) (3R)-3-Hydroxyhexanoyl-[acyl-carrier protein] <=> trans-Hex-2-enoyl-[acp]. (3R)-3-Hydroxyhexanoyl-[acyl-carrier protein] <=> trans-Hex-2-enoyl-[acp] + H2O (R04954, EC 4.2.1.59). Catalysed by 3-hydroxyacyl-[acyl-carrier protein] dehydratase / trans-2-decenoyl-[acyl-carrier protein] isomerase: fabA; 3-hydroxyacyl-[acyl-carrier-protein] dehydratase: fabZ.
(8) trans-Hex-2-enoyl-[acp] <=> Hexanoyl-[acp]. Hexanoyl-[acp] + NAD+ <=> trans-Hex-2-enoyl-[acp] + NADH + H+ (R04955, EC 1.3.1.9). Catalysed by enoyl-[acyl-carrier protein] reductase / trans-2-enoyl-CoA reductase (NAD+): RAB70_03410.
(9) Hexanoyl-[acp] + Malonyl-[acyl-carrier protein] <=> 3-Oxooctanoyl-[acp]. Hexanoyl-[acp] + Malonyl-[acyl-carrier protein] <=> 3-Oxooctanoyl-[acp] + CO2 + Acyl-carrier protein (R04957, EC 2.3.1.179, 2.3.1.41). Catalysed by 3-oxoacyl-[acyl-carrier-protein] synthase I: RAB70_02330; 3-oxoacyl-[acyl-carrier-protein] synthase II: fabF.
(10) 3-Oxooctanoyl-[acp] <=> (3R)-3-Hydroxyoctanoyl-[acyl-carrier protein]. (3R)-3-Hydroxyoctanoyl-[acyl-carrier protein] + NADP+ <=> 3-Oxooctanoyl-[acp] + NADPH + H+ (R04536, EC 1.1.1.100). Catalysed by 3-oxoacyl-[acyl-carrier protein] reductase: RAB70_05410.
(11) (3R)-3-Hydroxyoctanoyl-[acyl-carrier protein] <=> trans-Oct-2-enoyl-[acp]. (3R)-3-Hydroxyoctanoyl-[acyl-carrier protein] <=> trans-Oct-2-enoyl-[acp] + H2O (R04537, EC 4.2.1.59). Catalysed by 3-hydroxyacyl-[acyl-carrier protein] dehydratase / trans-2-decenoyl-[acyl-carrier protein] isomerase: fabA; 3-hydroxyacyl-[acyl-carrier-protein] dehydratase: fabZ.
(12) trans-Oct-2-enoyl-[acp] <=> Octanoyl-[acp]. Octanoyl-[acp] + NAD+ <=> trans-Oct-2-enoyl-[acp] + NADH + H+ (R04958, EC 1.3.1.9). Catalysed by enoyl-[acyl-carrier protein] reductase / trans-2-enoyl-CoA reductase (NAD+): RAB70_03410.
(13) Octanoyl-[acp] + Malonyl-[acyl-carrier protein] <=> 3-Oxodecanoyl-[acp]. Octanoyl-[acp] + Malonyl-[acyl-carrier protein] <=> 3-Oxodecanoyl-[acp] + CO2 + Acyl-carrier protein (R04960, EC 2.3.1.179, 2.3.1.41). Catalysed by 3-oxoacyl-[acyl-carrier-protein] synthase I: RAB70_02330; 3-oxoacyl-[acyl-carrier-protein] synthase II: fabF.
(14) 3-Oxodecanoyl-[acp] <=> (3R)-3-Hydroxydecanoyl-[acyl-carrier protein]. (3R)-3-Hydroxydecanoyl-[acyl-carrier protein] + NADP+ <=> 3-Oxodecanoyl-[acp] + NADPH (R04534, EC 1.1.1.100). Catalysed by 3-oxoacyl-[acyl-carrier protein] reductase: RAB70_05410.
(15) (3R)-3-Hydroxydecanoyl-[acyl-carrier protein] <=> trans-Dec-2-enoyl-[acp]. (3R)-3-Hydroxydecanoyl-[acyl-carrier protein] <=> trans-Dec-2-enoyl-[acp] + H2O (R04535, EC 4.2.1.59). Catalysed by 3-hydroxyacyl-[acyl-carrier protein] dehydratase / trans-2-decenoyl-[acyl-carrier protein] isomerase: fabA; 3-hydroxyacyl-[acyl-carrier-protein] dehydratase: fabZ.
(16) trans-Dec-2-enoyl-[acp] <=> Decanoyl-[acp]. Decanoyl-[acp] + NAD+ <=> trans-Dec-2-enoyl-[acp] + NADH + H+ (R04961, EC 1.3.1.9). Catalysed by enoyl-[acyl-carrier protein] reductase / trans-2-enoyl-CoA reductase (NAD+): RAB70_03410.
(17) Decanoyl-[acp] + Malonyl-[acyl-carrier protein] <=> 3-Oxododecanoyl-[acp]. Decanoyl-[acp] + Malonyl-[acyl-carrier protein] <=> 3-Oxododecanoyl-[acp] + CO2 + Acyl-carrier protein (R04963, EC 2.3.1.179, 2.3.1.41). Catalysed by 3-oxoacyl-[acyl-carrier-protein] synthase I: RAB70_02330; 3-oxoacyl-[acyl-carrier-protein] synthase II: fabF.
(18) 3-Oxododecanoyl-[acp] <=> (3R)-3-Hydroxydodecanoyl-[acyl-carrier protein]. (3R)-3-Hydroxydodecanoyl-[acyl-carrier protein] + NADP+ <=> 3-Oxododecanoyl-[acp] + NADPH + H+ (R04964, EC 1.1.1.100). Catalysed by 3-oxoacyl-[acyl-carrier protein] reductase: RAB70_05410.
(19) (3R)-3-Hydroxydodecanoyl-[acyl-carrier protein] <=> trans-Dodec-2-enoyl-[acp]. (3R)-3-Hydroxydodecanoyl-[acyl-carrier protein] <=> trans-Dodec-2-enoyl-[acp] + H2O (R04965, EC 4.2.1.59). Catalysed by 3-hydroxyacyl-[acyl-carrier protein] dehydratase / trans-2-decenoyl-[acyl-carrier protein] isomerase: fabA; 3-hydroxyacyl-[acyl-carrier-protein] dehydratase: fabZ.
(20) trans-Dodec-2-enoyl-[acp] <=> Dodecanoyl-[acyl-carrier protein]. Dodecanoyl-[acyl-carrier protein] + NAD+ <=> trans-Dodec-2-enoyl-[acp] + NADH + H+ (R04724, EC 1.3.1.9). Catalysed by enoyl-[acyl-carrier protein] reductase / trans-2-enoyl-CoA reductase (NAD+): RAB70_03410.
(21) Dodecanoyl-[acyl-carrier protein] + Malonyl-[acyl-carrier protein] <=> 3-Oxotetradecanoyl-[acp]. Dodecanoyl-[acyl-carrier protein] + Malonyl-[acyl-carrier protein] <=> 3-Oxotetradecanoyl-[acp] + CO2 + Acyl-carrier protein (R04726, EC 2.3.1.179, 2.3.1.41). Catalysed by 3-oxoacyl-[acyl-carrier-protein] synthase I: RAB70_02330; 3-oxoacyl-[acyl-carrier-protein] synthase II: fabF.
(22) 3-Oxotetradecanoyl-[acp] <=> (3R)-3-Hydroxytetradecanoyl-[acyl-carrier protein]. (3R)-3-Hydroxytetradecanoyl-[acyl-carrier protein] + NADP+ <=> 3-Oxotetradecanoyl-[acp] + NADPH + H+ (R04566, EC 1.1.1.100). Catalysed by 3-oxoacyl-[acyl-carrier protein] reductase: RAB70_05410.
(23) (3R)-3-Hydroxytetradecanoyl-[acyl-carrier protein] <=> trans-Tetradec-2-enoyl-[acp]. (3R)-3-Hydroxytetradecanoyl-[acyl-carrier protein] <=> trans-Tetradec-2-enoyl-[acp] + H2O (R04568, EC 4.2.1.59). Catalysed by 3-hydroxyacyl-[acyl-carrier protein] dehydratase / trans-2-decenoyl-[acyl-carrier protein] isomerase: fabA; 3-hydroxyacyl-[acyl-carrier-protein] dehydratase: fabZ.
(24) trans-Tetradec-2-enoyl-[acp] <=> Tetradecanoyl-[acp]. Tetradecanoyl-[acp] + NAD+ <=> trans-Tetradec-2-enoyl-[acp] + NADH + H+ (R04966, EC 1.3.1.9). Catalysed by enoyl-[acyl-carrier protein] reductase / trans-2-enoyl-CoA reductase (NAD+): RAB70_03410.
(25) Tetradecanoyl-[acp] + Malonyl-[acyl-carrier protein] <=> 3-Oxohexadecanoyl-[acp]. Tetradecanoyl-[acp] + Malonyl-[acyl-carrier protein] <=> 3-Oxohexadecanoyl-[acp] + CO2 + Acyl-carrier protein (R04968, EC 2.3.1.179, 2.3.1.41). Catalysed by 3-oxoacyl-[acyl-carrier-protein] synthase I: RAB70_02330; 3-oxoacyl-[acyl-carrier-protein] synthase II: fabF.
(26) 3-Oxohexadecanoyl-[acp] <=> (3R)-3-Hydroxypalmitoyl-[acyl-carrier protein]. (3R)-3-Hydroxypalmitoyl-[acyl-carrier protein] + NADP+ <=> 3-Oxohexadecanoyl-[acp] + NADPH + H+ (R04543, EC 1.1.1.100). Catalysed by 3-oxoacyl-[acyl-carrier protein] reductase: RAB70_05410.
(27) (3R)-3-Hydroxypalmitoyl-[acyl-carrier protein] <=> trans-Hexadec-2-enoyl-[acp]. (3R)-3-Hydroxypalmitoyl-[acyl-carrier protein] <=> trans-Hexadec-2-enoyl-[acp] + H2O (R04544, EC 4.2.1.59). Catalysed by 3-hydroxyacyl-[acyl-carrier protein] dehydratase / trans-2-decenoyl-[acyl-carrier protein] isomerase: fabA; 3-hydroxyacyl-[acyl-carrier-protein] dehydratase: fabZ.
(28) trans-Hexadec-2-enoyl-[acp] <=> Hexadecanoyl-[acp]. Hexadecanoyl-[acp] + NAD+ <=> trans-Hexadec-2-enoyl-[acp] + NADH + H+ (R04969, EC 1.3.1.9). Catalysed by enoyl-[acyl-carrier protein] reductase / trans-2-enoyl-CoA reductase (NAD+): RAB70_03410.

[Reaction sequence 2 (genes listed for only part of it)]
(1) Palmitoyl-CoA <=> trans-Hexadec-2-enoyl-CoA. Reaction R01279.
(2) trans-Hexadec-2-enoyl-CoA <=> (S)-3-Hydroxyhexadecanoyl-CoA. (S)-3-Hydroxyhexadecanoyl-CoA <=> trans-Hexadec-2-enoyl-CoA + H2O (R04738, EC 4.2.1.17). Catalysed by 3-hydroxyacyl-CoA dehydrogenase / enoyl-CoA hydratase / 3-hydroxybutyryl-CoA epimerase: RAB70_18450.
(3) (S)-3-Hydroxyhexadecanoyl-CoA <=> 3-Oxopalmitoyl-CoA. (S)-3-Hydroxyhexadecanoyl-CoA + NAD+ <=> 3-Oxopalmitoyl-CoA + NADH + H+ (R04737, EC 1.1.1.35). Catalysed by 3-hydroxyacyl-CoA dehydrogenase / enoyl-CoA hydratase / 3-hydroxybutyryl-CoA epimerase: RAB70_18450.
(4) 3-Oxopalmitoyl-CoA <=> Tetradecanoyl-CoA + Acetyl-CoA. Tetradecanoyl-CoA + Acetyl-CoA <=> CoA + 3-Oxopalmitoyl-CoA (R03991, EC 2.3.1.16). Catalysed by acetyl-CoA acyltransferase: RAB70_13045.
(5) Tetradecanoyl-CoA <=> trans-Tetradec-2-enoyl-CoA. Reaction R03990.
(6) trans-Tetradec-2-enoyl-CoA <=> (S)-3-Hydroxytetradecanoyl-CoA. (S)-3-Hydroxytetradecanoyl-CoA <=> trans-Tetradec-2-enoyl-CoA + H2O (R04740, EC 4.2.1.17). Catalysed by 3-hydroxyacyl-CoA dehydrogenase / enoyl-CoA hydratase / 3-hydroxybutyryl-CoA epimerase: RAB70_18450.
(7) (S)-3-Hydroxytetradecanoyl-CoA <=> 3-Oxotetradecanoyl-CoA. (S)-3-Hydroxytetradecanoyl-CoA + NAD+ <=> 3-Oxotetradecanoyl-CoA + NADH (R04739, EC 1.1.1.35). Catalysed by 3-hydroxyacyl-CoA dehydrogenase / enoyl-CoA hydratase / 3-hydroxybutyryl-CoA epimerase: RAB70_18450.
(8) 3-Oxotetradecanoyl-CoA <=> Lauroyl-CoA + Acetyl-CoA. Lauroyl-CoA + Acetyl-CoA <=> CoA + 3-Oxotetradecanoyl-CoA (R03858, EC 2.3.1.16). Catalysed by acetyl-CoA acyltransferase: RAB70_13045.
(9) Lauroyl-CoA <=> 2-trans-Dodecenoyl-CoA. Reaction R03857.
(10) 2-trans-Dodecenoyl-CoA <=> (S)-3-Hydroxydodecanoyl-CoA. (S)-3-Hydroxydodecanoyl-CoA <=> 2-trans-Dodecenoyl-CoA + H2O (R04170, EC 4.2.1.17). Catalysed by 3-hydroxyacyl-CoA dehydrogenase / enoyl-CoA hydratase / 3-hydroxybutyryl-CoA epimerase: RAB70_18450.
(11) (S)-3-Hydroxydodecanoyl-CoA <=> 3-Oxododecanoyl-CoA. (S)-3-Hydroxydodecanoyl-CoA + NAD+ <=> 3-Oxododecanoyl-CoA + NADH + H+ (R04741, EC 1.1.1.35). Catalysed by 3-hydroxyacyl-CoA dehydrogenase / enoyl-CoA hydratase / 3-hydroxybutyryl-CoA epimerase: RAB70_18450.
(12) 3-Oxododecanoyl-CoA <=> Decanoyl-CoA + Acetyl-CoA. Decanoyl-CoA + Acetyl-CoA <=> CoA + 3-Oxododecanoyl-CoA (R04742, EC 2.3.1.16). Catalysed by acetyl-CoA acyltransferase: RAB70_13045.
(13) Decanoyl-CoA <=> trans-Dec-2-enoyl-CoA. Reaction R04754.
(14) trans-Dec-2-enoyl-CoA <=> (S)-Hydroxydecanoyl-CoA. (S)-Hydroxydecanoyl-CoA <=> trans-Dec-2-enoyl-CoA + H2O (R04744, EC 4.2.1.17). Catalysed by 3-hydroxyacyl-CoA dehydrogenase / enoyl-CoA hydratase / 3-hydroxybutyryl-CoA epimerase: RAB70_18450.
(15) (S)-Hydroxydecanoyl-CoA <=> 3-Oxodecanoyl-CoA. Reaction R04743.
(16) 3-Oxodecanoyl-CoA <=> Octanoyl-CoA + Acetyl-CoA. Octanoyl-CoA + Acetyl-CoA <=> CoA + 3-Oxodecanoyl-CoA (R03778, EC 2.3.1.16). Catalysed by acetyl-CoA acyltransferase: RAB70_13045.
(17) Octanoyl-CoA <=> trans-Oct-2-enoyl-CoA. Reaction R03777.
(18) trans-Oct-2-enoyl-CoA <=> (S)-3-Hydroxyoctanoyl-CoA. (S)-3-Hydroxyoctanoyl-CoA <=> trans-Oct-2-enoyl-CoA + H2O (R04746, EC 4.2.1.17). Catalysed by 3-hydroxyacyl-CoA dehydrogenase / enoyl-CoA hydratase / 3-hydroxybutyryl-CoA epimerase: RAB70_18450.
(19) (S)-3-Hydroxyoctanoyl-CoA <=> 3-Oxooctanoyl-CoA. (S)-3-Hydroxyoctanoyl-CoA + NAD+ <=> 3-Oxooctanoyl-CoA + NADH + H+ (R04745, EC 1.1.1.35). Catalysed by 3-hydroxyacyl-CoA dehydrogenase / enoyl-CoA hydratase / 3-hydroxybutyryl-CoA epimerase: RAB70_18450.
(20) 3-Oxooctanoyl-CoA <=> Hexanoyl-CoA + Acetyl-CoA. Hexanoyl-CoA + Acetyl-CoA <=> CoA + 3-Oxooctanoyl-CoA (R04747, EC 2.3.1.16). Catalysed by acetyl-CoA acyltransferase: RAB70_13045.
(21) Hexanoyl-CoA <=> trans-Hex-2-enoyl-CoA. Reaction R04751.
(22) trans-Hex-2-enoyl-CoA <=> (S)-Hydroxyhexanoyl-CoA. (S)-Hydroxyhexanoyl-CoA <=> trans-Hex-2-enoyl-CoA + H2O (R04749, EC 4.2.1.17). Catalysed by 3-hydroxyacyl-CoA dehydrogenase / enoyl-CoA hydratase / 3-hydroxybutyryl-CoA epimerase: RAB70_18450.
(23) (S)-Hydroxyhexanoyl-CoA <=> 3-Oxohexanoyl-CoA. (S)-Hydroxyhexanoyl-CoA + NAD+ <=> 3-Oxohexanoyl-CoA + NADH + H+ (R04748, EC 1.1.1.35). Catalysed by 3-hydroxyacyl-CoA dehydrogenase / enoyl-CoA hydratase / 3-hydroxybutyryl-CoA epimerase: RAB70_18450.
(24) 3-Oxohexanoyl-CoA <=> Butanoyl-CoA + Acetyl-CoA. Acetyl-CoA + Butanoyl-CoA <=> CoA + 3-Oxohexanoyl-CoA (R01177, EC 2.3.1.16). Catalysed by acetyl-CoA acyltransferase: RAB70_13045.
(25) Butanoyl-CoA <=> Crotonoyl-CoA. Reaction R01175.
(26) Crotonoyl-CoA <=> (S)-3-Hydroxybutanoyl-CoA. (S)-3-Hydroxybutanoyl-CoA <=> Crotonoyl-CoA + H2O (R03026, EC 4.2.1.17). Catalysed by 3-hydroxyacyl-CoA dehydrogenase / enoyl-CoA hydratase / 3-hydroxybutyryl-CoA epimerase: RAB70_18450.
(27) (S)-3-Hydroxybutanoyl-CoA <=> Acetoacetyl-CoA. (S)-3-Hydroxybutanoyl-CoA + NAD+ <=> Acetoacetyl-CoA + NADH + H+ (R01975, EC 1.1.1.35). Catalysed by 3-hydroxyacyl-CoA dehydrogenase / enoyl-CoA hydratase / 3-hydroxybutyryl-CoA epimerase: RAB70_18450.
(28) Acetoacetyl-CoA <=> Acetyl-CoA. 2 Acetyl-CoA <=> CoA + Acetoacetyl-CoA (R00238, EC 2.3.1.16). Catalysed by acetyl-CoA acyltransferase: RAB70_13045.

[Reaction sequence 3]
(1) beta-D-Glucose 6-phosphate <=> D-Glucono-1,5-lactone 6-phosphate. beta-D-Glucose 6-phosphate + NADP+ <=> D-Glucono-1,5-lactone 6-phosphate + NADPH + H+ (R02736, EC 1.1.1.363, 1.1.1.49). Catalysed by glucose-6-phosphate 1-dehydrogenase: zwf (RAB70_02290), zwf (RAB70_15690). Alternatively: beta-D-Glucose 6-phosphate + NAD+ <=> D-Glucono-1,5-lactone 6-phosphate + NADH + H+ (R10907, EC 1.1.1.363). Catalysed by glucose-6-phosphate 1-dehydrogenase: zwf.
(2) D-Glucono-1,5-lactone 6-phosphate <=> 6-Phospho-D-gluconate. D-Glucono-1,5-lactone 6-phosphate + H2O <=> 6-Phospho-D-gluconate (R02035, EC 3.1.1.31). Catalysed by 6-phosphogluconolactonase: pgl (RAB70_15700).
(3) 6-Phospho-D-gluconate <=> D-Ribulose 5-phosphate. 6-Phospho-D-gluconate + NADP+ <=> D-Ribulose 5-phosphate + CO2 + NADPH + H+ (R01528, EC 1.1.1.44). Catalysed by 6-phosphogluconate dehydrogenase: gnd (RAB70_07555). Alternatively: 6-Phospho-D-gluconate + NAD+ <=> D-Ribulose 5-phosphate + CO2 + NADH + H+ (R10221, EC 1.1.1.343). Catalysed by 6-phosphogluconate dehydrogenase: gnd.
(4) D-Ribulose 5-phosphate <=> D-Xylulose 5-phosphate (R01529, EC 5.1.3.1). Catalysed by ribulose-phosphate 3-epimerase: rpe (RAB70_01770).
(5) From the product of step 3: D-Ribulose 5-phosphate <=> D-Ribose 5-phosphate. D-Ribose 5-phosphate <=> D-Ribulose 5-phosphate (R01056, EC 5.3.1.6). Catalysed by ribose 5-phosphate isomerase A: rpiA (RAB70_08305).
(6) D-Ribose 5-phosphate + D-Xylulose 5-phosphate <=> Sedoheptulose 7-phosphate + D-Glyceraldehyde 3-phosphate. Sedoheptulose 7-phosphate + D-Glyceraldehyde 3-phosphate <=> D-Ribose 5-phosphate + D-Xylulose 5-phosphate (R01641, EC 2.2.1.1). Catalysed by transketolase: tkt (RAB70_08560).
(7) Sedoheptulose 7-phosphate + D-Glyceraldehyde 3-phosphate <=> D-Erythrose 4-phosphate + D-Fructose 6-phosphate (R08575, EC 2.2.1.2). Catalysed by transaldolase: tal (RAB70_20430).
(8) D-Erythrose 4-phosphate + D-Xylulose 5-phosphate <=> D-Fructose 6-phosphate + D-Glyceraldehyde 3-phosphate. D-Fructose 6-phosphate + D-Glyceraldehyde 3-phosphate <=> D-Erythrose 4-phosphate + D-Xylulose 5-phosphate (R01067, EC 2.2.1.1). Catalysed by transketolase: tkt.
(9) D-Fructose 6-phosphate <=> alpha-D-Glucose 6-phosphate. alpha-D-Glucose 6-phosphate <=> D-Fructose 6-phosphate (R13199, EC 5.3.1.9). Catalysed by glucose-6-phosphate isomerase: pgi (RAB70_14820).
(10) alpha-D-Glucose 6-phosphate <=> beta-D-Glucose 6-phosphate (R02739, EC 5.3.1.9). Catalysed by glucose-6-phosphate isomerase: pgi.

[Reaction sequence 4]
(1) Pyruvate <=> (S)-2-Acetolactate. (S)-2-Acetolactate + CO2 <=> 2 Pyruvate (R00226, EC 2.2.1.6). Catalysed by acetolactate synthase I/II/III large subunit: ilvG (RAB70_08120).
(2) (S)-2-Acetolactate <=> 3-Hydroxy-3-methyl-2-oxobutanoic acid (R05071, EC 1.1.1.86). Catalysed by ketol-acid reductoisomerase: ilvC (RAB70_08125).
(3) 3-Hydroxy-3-methyl-2-oxobutanoic acid => (R)-2,3-Dihydroxy-3-methylbutanoate. (R)-2,3-Dihydroxy-3-methylbutanoate + NADP+ <=> 3-Hydroxy-3-methyl-2-oxobutanoic acid + NADPH + H+ (R04440, EC 1.1.1.86). Catalysed by ketol-acid reductoisomerase: ilvC.
- Alternative to steps 2-3: (S)-2-Acetolactate => (R)-2,3-Dihydroxy-3-methylbutanoate. (R)-2,3-Dihydroxy-3-methylbutanoate + NADP+ <=> (S)-2-Acetolactate + NADPH + H+ (R04439, EC 1.1.1.86). Catalysed by ketol-acid reductoisomerase: ilvC.
(4) (R)-2,3-Dihydroxy-3-methylbutanoate <=> 3-Methyl-2-oxobutanoic acid. (R)-2,3-Dihydroxy-3-methylbutanoate <=> 3-Methyl-2-oxobutanoic acid + H2O (R04441, EC 4.2.1.9). Catalysed by dihydroxy-acid dehydratase: ilvD (RAB70_05245).
(5) 3-Methyl-2-oxobutanoic acid <=> L-Valine. L-Valine + 2-Oxoglutarate <=> 3-Methyl-2-oxobutanoic acid + L-Glutamate (R01214, EC 2.6.1.42). Catalysed by branched-chain amino acid aminotransferase: RAB70_20305.
(6) New starting compound: 2-Oxobutanoate <=> (S)-2-Aceto-2-hydroxybutanoate. Pyruvate + 2-Oxobutanoate <=> (S)-2-Aceto-2-hydroxybutanoate + CO2 (R08648, EC 2.2.1.6). Catalysed by acetolactate synthase I/II/III large subunit: ilvG.
(7) (S)-2-Aceto-2-hydroxybutanoate <=> (R)-3-Hydroxy-3-methyl-2-oxopentanoate (R05069, EC 1.1.1.86). Catalysed by ketol-acid reductoisomerase: ilvC.
(8) (R)-3-Hydroxy-3-methyl-2-oxopentanoate => (R)-2,3-Dihydroxy-3-methylpentanoate. (R)-2,3-Dihydroxy-3-methylpentanoate + NADP+ <=> (R)-3-Hydroxy-3-methyl-2-oxopentanoate + NADPH + H+ (R05068, EC 1.1.1.86). Catalysed by ketol-acid reductoisomerase: ilvC.
(9) (R)-2,3-Dihydroxy-3-methylpentanoate <=> (S)-3-Methyl-2-oxopentanoic acid. (R)-2,3-Dihydroxy-3-methylpentanoate <=> (S)-3-Methyl-2-oxopentanoic acid + H2O (R05070, EC 4.2.1.9). Catalysed by dihydroxy-acid dehydratase: ilvD.
(10) (S)-3-Methyl-2-oxopentanoic acid <=> L-Isoleucine. L-Isoleucine + 2-Oxoglutarate <=> (S)-3-Methyl-2-oxopentanoic acid + L-Glutamate (R02199, EC 2.6.1.42). Catalysed by branched-chain amino acid aminotransferase: RAB70_20305.

[Reaction sequence 5 (genes listed for only part of it)]
(1) 5-Phospho-alpha-D-ribose 1-diphosphate <=> 1-(5-Phospho-D-ribosyl)-ATP. 1-(5-Phospho-D-ribosyl)-ATP + Diphosphate <=> ATP + 5-Phospho-alpha-D-ribose 1-diphosphate (R01071, EC 2.4.2.17). Catalysed by ATP phosphoribosyltransferase: hisG (RAB70_14625).
(2) 1-(5-Phospho-D-ribosyl)-ATP <=> Phosphoribosyl-AMP. 1-(5-Phospho-D-ribosyl)-ATP + H2O <=> Phosphoribosyl-AMP + Diphosphate (R04035, EC 3.6.1.31). Catalysed by phosphoribosyl-AMP cyclohydrolase / phosphoribosyl-ATP pyrophosphohydrolase: hisIE (RAB70_14590).
(3) Phosphoribosyl-AMP <=> 5-(5-Phospho-D-ribosylaminoformimino)-1-(5-phosphoribosyl)-imidazole-4-carboxamide. Phosphoribosyl-AMP + H2O <=> 5-(5-Phospho-D-ribosylaminoformimino)-1-(5-phosphoribosyl)-imidazole-4-carboxamide (R04037, EC 3.5.4.19). Catalysed by phosphoribosyl-AMP cyclohydrolase / phosphoribosyl-ATP pyrophosphohydrolase: hisIE.
(4) 5-(5-Phospho-D-ribosylaminoformimino)-1-(5-phosphoribosyl)-imidazole-4-carboxamide <=> N-(5'-Phospho-D-1'-ribulosylformimino)-5-amino-1-(5''-phospho-D-ribosyl)-4-imidazolecarboxamide (R04640, EC 5.3.1.16). Catalysed by phosphoribosylformimino-5-aminoimidazole carboxamide ribotide isomerase: hisA (RAB70_14600).
(5) N-(5'-Phospho-D-1'-ribulosylformimino)-5-amino-1-(5''-phospho-D-ribosyl)-4-imidazolecarboxamide <=> D-erythro-1-(Imidazol-4-yl)glycerol 3-phosphate. N-(5'-Phospho-D-1'-ribulosylformimino)-5-amino-1-(5''-phospho-D-ribosyl)-4-imidazolecarboxamide + L-Glutamine <=> D-erythro-1-(Imidazol-4-yl)glycerol 3-phosphate + 1-(5'-Phosphoribosyl)-5-amino-4-imidazolecarboxamide + L-Glutamate (R04558, EC 4.3.2.10). Catalysed by imidazole glycerol-phosphate synthase subunit HisF: hisF (RAB70_14595); imidazole glycerol-phosphate synthase subunit HisH: hisH (RAB70_14605).
(6) D-erythro-1-(Imidazol-4-yl)glycerol 3-phosphate <=> 3-(Imidazol-4-yl)-2-oxopropyl phosphate. D-erythro-1-(Imidazol-4-yl)glycerol 3-phosphate <=> 3-(Imidazol-4-yl)-2-oxopropyl phosphate + H2O (R03457, EC 4.2.1.19). Catalysed by imidazoleglycerol-phosphate dehydratase / histidinol-phosphatase: hisB (RAB70_14610).
(7) 3-(Imidazol-4-yl)-2-oxopropyl phosphate <=> L-Histidinol phosphate. Reaction R03243.
(8) L-Histidinol phosphate <=> L-Histidinol. L-Histidinol phosphate + H2O <=> L-Histidinol + Orthophosphate (R03013, EC 3.1.3.15). Catalysed by imidazoleglycerol-phosphate dehydratase / histidinol-phosphatase: hisB.
(9) L-Histidinol <=> L-Histidinal. L-Histidinol + NAD+ <=> L-Histidinal + NADH + H+ (R03012, EC 1.1.1.23). Catalysed by histidinol dehydrogenase: hisD (RAB70_14620).
(10) L-Histidinal <=> L-Histidine. L-Histidinal + H2O + NAD+ <=> L-Histidine + NADH + H+ (R01163, EC 1.1.1.23). Catalysed by histidinol dehydrogenase: hisD.

[Reaction sequence 6 (genes listed for only part of it)]
(1) 5-Phospho-alpha-D-ribose 1-diphosphate + L-Glutamine <=> 5-Phosphoribosylamine. 5-Phosphoribosylamine + Diphosphate + L-Glutamate <=> L-Glutamine + 5-Phospho-alpha-D-ribose 1-diphosphate + H2O (R01072, EC 2.4.2.14). Catalysed by amidophosphoribosyltransferase: purF (RAB70_19730).
(2) 5-Phosphoribosylamine <=> 5'-Phosphoribosylglycinamide. ATP + 5-Phosphoribosylamine + Glycine <=> ADP + Orthophosphate + 5'-Phosphoribosylglycinamide (R04144, EC 6.3.4.13). Catalysed by phosphoribosylamine---glycine ligase: purD (RAB70_01530).
(3) 5'-Phosphoribosylglycinamide <=> 5'-Phosphoribosyl-N-formylglycinamide. 10-Formyltetrahydrofolate + 5'-Phosphoribosylglycinamide <=> Tetrahydrofolate + 5'-Phosphoribosyl-N-formylglycinamide (R04325, EC 2.1.2.2). Catalysed by phosphoribosylglycinamide formyltransferase 1: purN (RAB70_10430).
(4) 5'-Phosphoribosyl-N-formylglycinamide <=> 2-(Formamido)-N1-(5'-phosphoribosyl)acetamidine. ATP + 5'-Phosphoribosyl-N-formylglycinamide + L-Glutamine + H2O <=> ADP + Orthophosphate + 2-(Formamido)-N1-(5'-phosphoribosyl)acetamidine + L-Glutamate (R04463, EC 6.3.5.3). Catalysed by phosphoribosylformylglycinamidine synthase: purL (RAB70_00010).
(5) 2-(Formamido)-N1-(5'-phosphoribosyl)acetamidine <=> Aminoimidazole ribotide. ATP + 2-(Formamido)-N1-(5'-phosphoribosyl)acetamidine <=> ADP + Orthophosphate + Aminoimidazole ribotide (R04208, EC 6.3.3.1). Catalysed by phosphoribosylformylglycinamidine cyclo-ligase: purM (RAB70_10445).
(6) Aminoimidazole ribotide <=> 5-Carboxyamino-1-(5-phospho-D-ribosyl)imidazole. Reaction R07404.
(7) 5-Carboxyamino-1-(5-phospho-D-ribosyl)imidazole <=> 1-(5-Phospho-D-ribosyl)-5-amino-4-imidazolecarboxylate (R07405, EC 5.4.99.18). Catalysed by 5-(carboxyamino)imidazole ribonucleotide mutase: purE (RAB70_11355).
(8) 1-(5-Phospho-D-ribosyl)-5-amino-4-imidazolecarboxylate <=> 1-(5'-Phosphoribosyl)-5-amino-4-(N-succinocarboxamide)-imidazole. Reaction R04591.
(9) 1-(5'-Phosphoribosyl)-5-amino-4-(N-succinocarboxamide)-imidazole <=> 1-(5'-Phosphoribosyl)-5-amino-4-imidazolecarboxamide. 1-(5'-Phosphoribosyl)-5-amino-4-(N-succinocarboxamide)-imidazole <=> Fumarate + 1-(5'-Phosphoribosyl)-5-amino-4-imidazolecarboxamide (R04559, EC 4.3.2.2). Catalysed by adenylosuccinate lyase: purB (RAB70_12360).
(10) 1-(5'-Phosphoribosyl)-5-amino-4-imidazolecarboxamide <=> 1-(5'-Phosphoribosyl)-5-formamido-4-imidazolecarboxamide. 10-Formyltetrahydrofolate + 1-(5'-Phosphoribosyl)-5-amino-4-imidazolecarboxamide <=> Tetrahydrofolate + 1-(5'-Phosphoribosyl)-5-formamido-4-imidazolecarboxamide (R04560, EC 2.1.2.3). Catalysed by phosphoribosylaminoimidazolecarboxamide formyltransferase / IMP cyclohydrolase: purH (RAB70_01520).
(11) 1-(5'-Phosphoribosyl)-5-formamido-4-imidazolecarboxamide <=> IMP. IMP + H2O <=> 1-(5'-Phosphoribosyl)-5-formamido-4-imidazolecarboxamide (R01127, EC 3.5.4.10). Catalysed by phosphoribosylaminoimidazolecarboxamide formyltransferase / IMP cyclohydrolase: purH.

[Reaction sequence 7 (genes listed for only part of it)]
(1) L-Glutamate <=> L-Glutamyl-tRNA(Glu). tRNA(Glu) + L-Glutamate + ATP <=> L-Glutamyl-tRNA(Glu) + Diphosphate + AMP (R05578, EC 6.1.1.17). Catalysed by glutamyl-tRNA synthetase: gltX (RAB70_16285).
(2) L-Glutamyl-tRNA(Glu) <=> (S)-4-Amino-5-oxopentanoate. L-Glutamyl-tRNA(Glu) + NADPH + H+ <=> (S)-4-Amino-5-oxopentanoate + tRNA(Glu) + NADP+ (R04109, EC 1.2.1.70). Catalysed by glutamyl-tRNA reductase: hemA (RAB70_20225).
(3) (S)-4-Amino-5-oxopentanoate <=> 5-Aminolevulinate. Reaction R02272.
(4) 5-Aminolevulinate <=> Porphobilinogen. 2 5-Aminolevulinate <=> Porphobilinogen + 2 H2O (R00036, EC 4.2.1.24). Catalysed by porphobilinogen synthase: hemB (RAB70_05050).
(5) Porphobilinogen <=> Hydroxymethylbilane. 4 Porphobilinogen + H2O <=> Hydroxymethylbilane + 4 Ammonia (R00084, EC 2.5.1.61). Catalysed by hydroxymethylbilane synthase: hemC (RAB70_07205).
(6) Hydroxymethylbilane <=> Uroporphyrinogen III. Reaction R03165.
(7) Uroporphyrinogen III <=> Coproporphyrinogen III. Uroporphyrinogen III <=> Coproporphyrinogen III + 4 CO2 (R03197, EC 4.1.1.37). Catalysed by uroporphyrinogen decarboxylase: hemE (RAB70_10100).
(8) Coproporphyrinogen III <=> Protoporphyrinogen IX. Coproporphyrinogen III + Oxygen <=> Protoporphyrinogen IX + 2 CO2 + 2 H2O (R03220, EC 1.3.3.3). Catalysed by coproporphyrinogen III oxidase: hemF (RAB70_02465). Alternatively: Coproporphyrinogen III + 2 S-Adenosyl-L-methionine <=> Protoporphyrinogen IX + 2 CO2 + 2 L-Methionine + 2 5'-Deoxyadenosine (R06895, EC 1.3.98.3). Catalysed by oxygen-independent coproporphyrinogen III oxidase: hemN (RAB70_15430).
(9) Protoporphyrinogen IX <=> Protoporphyrin. Protoporphyrinogen IX + 3 Acceptor <=> Protoporphyrin + 3 Reduced acceptor (R12605, EC 1.3.99.-). Catalysed by protoporphyrinogen IX oxidase: RAB70_10600.
(10) Protoporphyrin <=> Heme. Protoporphyrin + Fe2+ <=> Heme + 2 H+ (R00310, EC 4.98.1.1). Catalysed by protoporphyrin/coproporphyrin ferrochelatase: hemH (RAB70_03010).

[Reaction sequence 8 (genes listed for only part of it)]
(1) L-Aspartate <=> 4-Phospho-L-aspartate. ATP + L-Aspartate <=> ADP + 4-Phospho-L-aspartate (R00480, EC 2.7.2.4). Catalysed by bifunctional aspartokinase / homoserine dehydrogenase 1: thrA (RAB70_14670).
(2) 4-Phospho-L-aspartate <=> L-Aspartate 4-semialdehyde. L-Aspartate 4-semialdehyde + Orthophosphate + NADP+ <=> 4-Phospho-L-aspartate + NADPH + H+ (R02291, EC 1.2.1.11). Catalysed by aspartate-semialdehyde dehydrogenase: RAB70_17175.
(3) L-Aspartate 4-semialdehyde <=> (2S,4S)-4-Hydroxy-2,3,4,5-tetrahydrodipicolinate. Reaction R10147.
(4) (2S,4S)-4-Hydroxy-2,3,4,5-tetrahydrodipicolinate <=> 2,3,4,5-Tetrahydrodipicolinate. 2,3,4,5-Tetrahydrodipicolinate + NAD+ + H2O <=> (2S,4S)-4-Hydroxy-2,3,4,5-tetrahydrodipicolinate + NADH + H+ (R04198, EC 1.17.1.8). Catalysed by 4-hydroxy-tetrahydrodipicolinate reductase: dapB (RAB70_14460). Alternatively: 2,3,4,5-Tetrahydrodipicolinate + NADP+ + H2O <=> (2S,4S)-4-Hydroxy-2,3,4,5-tetrahydrodipicolinate + NADPH + H+ (R04199, EC 1.17.1.8). Catalysed by 4-hydroxy-tetrahydrodipicolinate reductase: dapB.
(5) 2,3,4,5-Tetrahydrodipicolinate <=> N-Succinyl-2-L-amino-6-oxoheptanedioate. Succinyl-CoA + 2,3,4,5-Tetrahydrodipicolinate + H2O <=> CoA + N-Succinyl-2-L-amino-6-oxoheptanedioate (R04365, EC 2.3.1.117). Catalysed by 2,3,4,5-tetrahydropyridine-2,6-dicarboxylate N-succinyltransferase: dapD (RAB70_10740).
(6) N-Succinyl-2-L-amino-6-oxoheptanedioate <=> N-Succinyl-LL-2,6-diaminoheptanedioate. Reaction R04475.
(7) N-Succinyl-LL-2,6-diaminoheptanedioate <=> LL-2,6-Diaminoheptanedioate. N-Succinyl-LL-2,6-diaminoheptanedioate + H2O <=> Succinate + LL-2,6-Diaminoheptanedioate (R02734, EC 3.5.1.18). Catalysed by succinyl-diaminopimelate desuccinylase: dapE (RAB70_10765).
(8) LL-2,6-Diaminoheptanedioate <=> meso-2,6-Diaminoheptanedioate (R02735, EC 5.1.1.7). Catalysed by diaminopimelate epimerase: dapF (RAB70_07265).
(9) meso-2,6-Diaminoheptanedioate <=> L-Lysine. meso-2,6-Diaminoheptanedioate <=> L-Lysine + CO2 (R00451, EC 4.1.1.20). Catalysed by diaminopimelate decarboxylase: RAB70_09265.

[Reaction sequence 9]
(1) GTP <=> Formamidopyrimidine nucleoside triphosphate. GTP + H2O <=> Formamidopyrimidine nucleoside triphosphate (R00428, EC 3.5.4.16). Catalysed by GTP cyclohydrolase IA: folE (RAB70_04010); GTP cyclohydrolase IB: folE2 (RAB70_14855).
(2) Formamidopyrimidine nucleoside triphosphate <=> 2,5-Diaminopyrimidine nucleoside triphosphate. Formamidopyrimidine nucleoside triphosphate + H2O <=> 2,5-Diaminopyrimidine nucleoside triphosphate + Formate (R05046, EC 3.5.4.16). Catalysed by GTP cyclohydrolase IA: folE; GTP cyclohydrolase IB: folE2.
(3) 2,5-Diaminopyrimidine nucleoside triphosphate <=> 2,5-Diamino-6-(5'-triphosphoryl-3',4'-trihydroxy-2'-oxopentyl)-amino-4-oxopyrimidine (R05048, EC 3.5.4.16). Catalysed by GTP cyclohydrolase IA: folE; GTP cyclohydrolase IB: folE2.
(4) 2,5-Diamino-6-(5'-triphosphoryl-3',4'-trihydroxy-2'-oxopentyl)-amino-4-oxopyrimidine <=> 7,8-Dihydroneopterin 3'-triphosphate. 7,8-Dihydroneopterin 3'-triphosphate + H2O <=> 2,5-Diamino-6-(5'-triphosphoryl-3',4'-trihydroxy-2'-oxopentyl)-amino-4-oxopyrimidine (R04639, EC 3.5.4.16). Catalysed by GTP cyclohydrolase IA: folE; GTP cyclohydrolase IB: folE2.
(5) 7,8-Dihydroneopterin 3'-triphosphate <=> 6-Carboxy-5,6,7,8-tetrahydropterin. 7,8-Dihydroneopterin 3'-triphosphate + H2O <=> 6-Carboxy-5,6,7,8-tetrahydropterin + Acetaldehyde + Triphosphate (R09959, EC 4.1.2.50). Catalysed by 6-pyruvoyltetrahydropterin/6-carboxytetrahydropterin synthase: queD (RAB70_00290).
(6) 6-Carboxy-5,6,7,8-tetrahydropterin <=> 7-Carboxy-7-carbaguanine. 6-Carboxy-5,6,7,8-tetrahydropterin <=> 7-Carboxy-7-carbaguanine + Ammonia (R10002, EC 4.3.99.3). Catalysed by 7-carboxy-7-deazaguanine synthase: queE (RAB70_09470).
(7) 7-Carboxy-7-carbaguanine <=> 7-Cyano-7-carbaguanine. 2 ATP + Ammonia + 7-Carboxy-7-carbaguanine <=> 2 AMP + 2 Diphosphate + 7-Cyano-7-carbaguanine (R09978, EC 6.3.4.20). Catalysed by 7-cyano-7-deazaguanine synthase: queC (RAB70_09475).
(8) 7-Cyano-7-carbaguanine <=> 7-Aminomethyl-7-carbaguanine. 7-Aminomethyl-7-carbaguanine + 2 NADP+ <=> 7-Cyano-7-carbaguanine + 2 NADPH + 2 H+ (R07605, EC 1.7.1.13). Catalysed by 7-cyano-7-deazaguanine reductase: queF (RAB70_06450).

[Reaction sequence 10]
(1) L-Leucine <=> 4-Methyl-2-oxopentanoate. L-Leucine + 2-Oxoglutarate <=> 4-Methyl-2-oxopentanoate + L-Glutamate (R01090, EC 2.6.1.42). Catalysed by branched-chain amino acid aminotransferase: RAB70_20305.
(2) 4-Methyl-2-oxopentanoate + Enzyme N6-(lipoyl)lysine => [Dihydrolipoyllysine-residue (2-methylpropanoyl)transferase] S-(3-methylbutanoyl)dihydrolipoyllysine. 4-Methyl-2-oxopentanoate + Thiamin diphosphate <=> 3-Methyl-1-hydroxybutyl-ThPP + CO2 (R07601, EC 1.2.4.4). Catalysed by 2-oxoisovalerate dehydrogenase E1 component subunit alpha: pdhA (RAB70_06375). Then: 3-Methyl-1-hydroxybutyl-ThPP + Enzyme N6-(lipoyl)lysine <=> [Dihydrolipoyllysine-residue (2-methylpropanoyl)transferase] S-(3-methylbutanoyl)dihydrolipoyllysine + Thiamin diphosphate (R07602, EC 1.2.4.4). Catalysed by 2-oxoisovalerate dehydrogenase E1 component subunit alpha: pdhA.
(3) [Dihydrolipoyllysine-residue (2-methylpropanoyl)transferase] S-(3-methylbutanoyl)dihydrolipoyllysine <=> 3-Methylbutanoyl-CoA + Enzyme N6-(dihydrolipoyl)lysine. 3-Methylbutanoyl-CoA + Enzyme N6-(dihydrolipoyl)lysine <=> CoA + [Dihydrolipoyllysine-residue (2-methylpropanoyl)transferase] S-(3-methylbutanoyl)dihydrolipoyllysine (R04097, EC 2.3.1.168). Catalysed by 2-oxoisovalerate dehydrogenase E2 component (dihydrolipoyl transacylase): RAB70_06360.

This pathway is Metabolic pathways - Xanthomonas sontii.
KEGG pathway xso01100
Class: Pathway map
